Pseudomonas_E_iridis_S37_bc32_testmultiplegenomes (TheMEMOLab/SalmonMicrobialGenomeAtlas_SMGA): Benzoate degradation
Organism: an organism or community that the file does not name
6 reactions and 13 genes.
The model file names no subsystems; reactions are grouped by the subsystem or pathway that their identifiers have in BiGG, VMH, KEGG or MetaCyc, so a group may be only a fragment of its pathway.

reaction | equation | compartment | EC | gene rule | PMID
R_rxn00962: 4 hydroxybenzoate NADPH oxygen oxidoreductase 3 hydroxylating | H+ + O2 + NADPH + 4-Hydroxybenzoate → H2O + NADP+ + 34dhb | cytosol | 1.14.13.2, 1.14.13.33 | Pseudomonas_E_iridis_S37_bc32__testmultiplegenomes.RAST.CDS.467 | -
R_rxn01192: Protocatechuate oxygen 3 4 oxidoreductase decyclizing | O2 + 34dhb → 2 H+ + 3cmuc | cytosol | 1.13.11.3 | Pseudomonas_E_iridis_S37_bc32__testmultiplegenomes.RAST.CDS.3630 or Pseudomonas_E_iridis_S37_bc32__testmultiplegenomes.RAST.CDS.3631 | -
R_rxn02369: 2 Carboxy 2 5 dihydro 5 oxofuran 2 acetate lyase decyclizing | 2c25dho ⇌ H+ + 3cmuc | cytosol | 5.5.1.2 | Pseudomonas_E_iridis_S37_bc32__testmultiplegenomes.RAST.CDS.3628 | -
R_rxn02483: 4 Carboxymuconolactone carboxy lyase | H+ + 2c25dho → CO2 + 5-Oxo-4,5-dihydrofuran-2-acetate | cytosol | 4.1.1.44 | Pseudomonas_E_iridis_S37_bc32__testmultiplegenomes.RAST.CDS.4091 or Pseudomonas_E_iridis_S37_bc32__testmultiplegenomes.RAST.CDS.1671 or Pseudomonas_E_iridis_S37_bc32__testmultiplegenomes.RAST.CDS.3626 | -
R_rxn02144: 4 carboxymethylbut 3 en 4 olide enol lactonohydrolase | H2O + 5-Oxo-4,5-dihydrofuran-2-acetate → H+ + 3-Oxoadipate | cytosol | 3.1.1.24 | Pseudomonas_E_iridis_S37_bc32__testmultiplegenomes.RAST.CDS.3627 or Pseudomonas_E_iridis_S37_bc32__testmultiplegenomes.RAST.CDS.1038 | -
R_rxn02143: Succinyl CoA 3 oxoadipate CoA transferase | 5 H+ + Succinyl-CoA + 3-Oxoadipate ⇌ Succinate + 3-Oxoadipyl-CoA | cytosol | 2.8.3.6 | Pseudomonas_E_iridis_S37_bc32__testmultiplegenomes.RAST.CDS.2678 or Pseudomonas_E_iridis_S37_bc32__testmultiplegenomes.RAST.CDS.2677 or Pseudomonas_E_iridis_S37_bc32__testmultiplegenomes.RAST.CDS.3634 or Pseudomonas_E_iridis_S37_bc32__testmultiplegenomes.RAST.CDS.3633 | -

Genes: Pseudomonas_E_iridis_S37_bc32__testmultiplegenomes.RAST.CDS.467, Pseudomonas_E_iridis_S37_bc32__testmultiplegenomes.RAST.CDS.3630, Pseudomonas_E_iridis_S37_bc32__testmultiplegenomes.RAST.CDS.3631, Pseudomonas_E_iridis_S37_bc32__testmultiplegenomes.RAST.CDS.2678, Pseudomonas_E_iridis_S37_bc32__testmultiplegenomes.RAST.CDS.2677, Pseudomonas_E_iridis_S37_bc32__testmultiplegenomes.RAST.CDS.3634, Pseudomonas_E_iridis_S37_bc32__testmultiplegenomes.RAST.CDS.3633, Pseudomonas_E_iridis_S37_bc32__testmultiplegenomes.RAST.CDS.3627, Pseudomonas_E_iridis_S37_bc32__testmultiplegenomes.RAST.CDS.1038, Pseudomonas_E_iridis_S37_bc32__testmultiplegenomes.RAST.CDS.3628, Pseudomonas_E_iridis_S37_bc32__testmultiplegenomes.RAST.CDS.4091, Pseudomonas_E_iridis_S37_bc32__testmultiplegenomes.RAST.CDS.1671, Pseudomonas_E_iridis_S37_bc32__testmultiplegenomes.RAST.CDS.3626